Butirosin and neomycin biosynthesis in Helicobacter pylori (strain SJM180)
Subsystem of Path2Models BMID000000141166, a genome-scale metabolic model of Helicobacter pylori (strain SJM180). It holds 2 reactions and 2 genes.
The model assigns no subsystems; reactions are grouped by the KEGG pathway of their KEGG reaction, so a group may be only a fragment of its pathway. Arrows are two-way because the pipeline did not curate directions.

1. ATP:D-glucose 6-phosphotransferase (MNXR2720_i), EC 2.7.1.1, 2.7.1.2
   H(+) + beta-D-glucose 6-phosphate(2-) + ADP <-> ATP + D-glucopyranose  (intracellular)
   Genes: HPSJM_05445

2. FMNH2:NADP+ oxidoreductase (MNXR55424_i), EC 1.5.1.-, 1.5.1.29, 1.5.1.38, 1.5.1.39
   2 H(+) + flavin mononucleotide + NADPH <-> FMNH2 + NADP(+)  (intracellular)
   Genes: MetaCyc_GH29_646_MONOMER

Genes: HPSJM_05445, MetaCyc_GH29_646_MONOMER